One subsystem of Path2Models BMID000000140430, a genome-scale metabolic model of Methylomicrobium alcaliphilum (strain DSM 19304 / NCIMB 14124 / VKM B-2133 / 20Z): 25 reactions and 26 genes.
The model assigns no subsystems; reactions are grouped by the KEGG pathway of their KEGG reaction, so a group may be only a fragment of its pathway. Arrows are two-way because the pipeline did not curate directions.

reaction | equation | compartment | EC | gene rule | PMID
L-aspartate:oxygen oxidoreductase | H(+) + hydrogen peroxide + Iminoaspartate <=> dioxygen + L-aspartate(1-) | intracellular | 1.4.3.16 | MEALZ_0580 or MetaCyc_GJFB_588_MONOMER | -
L-aspartate:NADP+ oxidoreductase (deaminating) | H(+) + H(+) + Iminoaspartate + NADPH <=> L-aspartate(1-) + NADP(+) | intracellular | 1.4.1.21 | MEALZ_0580 | -
L-aspartate:NAD+ oxidoreductase (deaminating) | H(+) + H(+) + NADH(2-) + Iminoaspartate <=> L-aspartate(1-) + NAD(+) | intracellular | 1.4.1.21 | MEALZ_0580 | -
Deamido-NAD+:L-glutamine amido-ligase (AMP-forming) | H2O + ATP + deamido-NAD(2-) + L-glutamine zwitterion <=> H(+) + diphosphate(3-) + AMP + NAD(+) + L-glutamate | intracellular | 6.3.1.5, 6.3.5.1 | MEALZ_0876 or MetaCyc_GJFB_885_MONOMER | -
ATP:nicotinamide-nucleotide adenylyltransferase | H(+) + ATP + beta-nicotinamide D-ribonucleotide <=> diphosphate(3-) + NAD(+) | intracellular | 2.7.7.1, 2.7.7.18 | MEALZ_1846 | -
ATP:NAD+ 2'-phosphotransferase | H(+) + NADP(+) + ADP <=> ATP + NAD(+) | intracellular | 2.7.1.23 | MEALZ_1876 or MEALZ_2648 or MEALZ_2649 or MetaCyc_GJFB_1893_MONOMER | -
NADPH:NAD+ oxidoreductase | NADPH + NAD(+) <=> NADH(2-) + NADP(+) | intracellular | 1.6.1.1, 1.6.1.2 | MEALZ_2648 or MEALZ_2649 or MEALZ_1876 or MetaCyc_GJFB_2664_MONOMER or MetaCyc_GJFB_2665_MONOMER | -
6-hydroxy-3-succinoylpyridine hydrolase | 2 H(+) + 2 NADH(2-) + dioxygen + 4-(6-hydroxypyridin-3-yl)-4-oxobutanoate <=> 4-oxobutanoate + H2O + 2 NAD(+) + pyridine-2,5-diol | intracellular | 1.14.13.163, 3.7.1.- | - | -
2,5-dihydroxypyridine:oxygen 5,6-oxidoreductase | H(+) + N-formylmaleamate <=> dioxygen + pyridine-2,5-diol | intracellular | 1.13.11.9 | - | -
deamido-NAD+:ammonia ligase (AMP-forming) | H(+) + diphosphate(3-) + AMP + NAD(+) <=> NH4(+) + ATP + deamido-NAD(2-) | intracellular | 6.3.1.5, 6.3.5.1 | MEALZ_0876 or MetaCyc_GJFB_885_MONOMER | -
ATP:nicotinamide-nucleotide adenylyltransferase | H(+) + nicotinate beta-D-ribonucleotide + ATP <=> diphosphate(3-) + deamido-NAD(2-) | intracellular | 2.7.7.1, 2.7.7.18 | MEALZ_1846 or MetaCyc_GJFB_1863_MONOMER | -
Nicotinate-nucleotide:pyrophosphate phosphoribosyltransferase (carboxylating) | 2 H(+) + 5-phosphoribosyl diphosphate + quinolinate(2-) <=> diphosphate(3-) + CO(2) + nicotinate beta-D-ribonucleotide | intracellular | 2.4.2.19 | MEALZ_3580 or MetaCyc_GJFB_3604_MONOMER | -
Nicotinate D-ribonucleotide phosphohydrolase | nicotinate beta-D-ribonucleotide + H2O <=> beta-D-ribosylnicotinate + phosphate | intracellular | 3.1.3.5 | MEALZ_1469 or MEALZ_2976 or MEALZ_3624 | -
Nicotinate D-ribonucleotide:diphosphate phosphoribosyltransferase | H(+) + nicotinate + 5-phosphoribosyl diphosphate <=> diphosphate(3-) + nicotinate beta-D-ribonucleotide | intracellular | 2.4.2.11 | MEALZ_0363 or MetaCyc_GJFB_367_MONOMER | -
Nicotinamide-D-ribonucleotide amidohydrolase | H2O + beta-nicotinamide D-ribonucleotide <=> NH4(+) + nicotinate beta-D-ribonucleotide | intracellular | 3.5.1.42 | MetaCyc_GJFB_1146_MONOMER | -
Nicotinamide amidohydrolase | H2O + nicotinamide <=> NH4(+) + nicotinate | intracellular | 3.5.1.19 | MEALZ_0362 or MetaCyc_GJFB_366_MONOMER or MetaCyc_GJFB_634_MONOMER | -
maleamate amidohydrolase | H2O + maleamate <=> maleate(2-) + NH4(+) | intracellular | 3.5.1.107 | - | -
Maleate cis-trans-isomerase | fumarate(2-) <=> maleate(2-) | intracellular | 5.2.1.1 | - | -
NADP+ 2'-phosphohydrolase | H2O + NADP(+) <=> NAD(+) + phosphate | intracellular | 3.1.3.- | - | -
NAD nucleosidase, mitochondrial | H2O + NAD(+) <=> H(+) + nicotinamide + ADP-D-ribose | intracellular | 3.2.2.5, 3.2.2.6, 3.5.1.- | - | -
Nicotinamide D-ribonucleotide phosphoribohydrolase | H2O + beta-nicotinamide D-ribonucleotide <=> H(+) + nicotinamide + D-ribose 5-phosphate | intracellular | 3.2.2.14 | - | -
NAD+ phosphohydrolase | H2O + NAD(+) <=> 2 H(+) + AMP + beta-nicotinamide D-ribonucleotide | intracellular | 3.6.1.22, 3.6.1.9, 6.5.1.2 | - | -
Nicotinamide ribonucleotide phosphohydrolase | H2O + beta-nicotinamide D-ribonucleotide <=> beta-nicotinamide D-riboside + phosphate | intracellular | 3.1.3.5 | MEALZ_1469 or MEALZ_2976 or MEALZ_3624 or MetaCyc_GJFB_1483_MONOMER | -
glycerone phosphate:iminosuccinate alkyltransferase (cyclizing) | Iminoaspartate + glycerone phosphate <=> 2 H2O + quinolinate(2-) + phosphate | intracellular | 2.5.1.72 | MEALZ_2234 or MetaCyc_GJFB_2256_MONOMER | -
N-formylmaleamic acid amidohydrolase | H2O + N-formylmaleamate <=> H(+) + formate + maleamate | intracellular | 3.5.1.106 | - | -

Genes: MEALZ_0580, MetaCyc_GJFB_588_MONOMER, MEALZ_2234, MetaCyc_GJFB_2256_MONOMER, MEALZ_3580, MetaCyc_GJFB_3604_MONOMER, MEALZ_1469, MEALZ_2976, MEALZ_3624, MEALZ_1846, MetaCyc_GJFB_1863_MONOMER, MEALZ_0876, MetaCyc_GJFB_885_MONOMER, MEALZ_0363, MetaCyc_GJFB_367_MONOMER, MEALZ_0362, MetaCyc_GJFB_366_MONOMER, MetaCyc_GJFB_634_MONOMER, MetaCyc_GJFB_1483_MONOMER, MEALZ_1876, MEALZ_2648, MEALZ_2649, MetaCyc_GJFB_1893_MONOMER, MetaCyc_GJFB_2664_MONOMER, MetaCyc_GJFB_2665_MONOMER, MetaCyc_GJFB_1146_MONOMER

Subsystem: Nicotinate and nicotinamide metabolism